Cardiolipin Biosynthesis CL(18:2(9Z,12Z)/22:6(4Z,7Z,10Z,13Z,16Z,19Z)/22:5(7Z,10Z,13Z,16Z,19Z)/14:0) (SMP0218836)

Organism: Homo sapiens
Category: Metabolite Pathway / Metabolic

Description:
Cardiolipin (CL) is an important component of the inner mitochondrial membrane where it constitutes about 20% of the total lipid composition. It is essential for the optimal function of numerous enzymes that are involved in mitochondrial energy metabolism (Wikipedia). Cardiolipin biosynthesis occurs mainly in the mitochondria, but there also exists an alternative synthesis route for CDP-diacylglycerol that takes place in the endoplasmic reticulum. This second route may supplement this pathway. All membrane-localized enzymes are coloured dark green in the image. First, dihydroxyacetone phosphate (or glycerone phosphate) from glycolysis is used by the cytosolic enzyme glycerol-3-phosphate dehydrogenase [NAD(+)] to synthesize sn-glycerol 3-phosphate. Second, the mitochondrial outer membrane enzyme glycerol-3-phosphate acyltransferase esterifies an acyl-group to the sn-1 position of sn-glycerol 3-phosphate to form 1-acyl-sn-glycerol 3-phosphate (lysophosphatidic acid or LPA). Third, the enzyme 1-acyl-sn-glycerol-3-phosphate acyltransferase converts LPA into phosphatidic acid (PA or 1,2-diacyl-sn-glycerol 3-phosphate) by esterifying an acyl-group to the sn-2 position of the glycerol backbone. PA is then transferred to the inner mitochondrial membrane to continue cardiolipin synthesis. Fourth, magnesium-dependent phosphatidate cytidylyltransferase catalyzes the conversion of PA into CDP-diacylglycerol. Fifth, CDP-diacylglycerol--glycerol-3-phosphate 3-phosphatidyltransferase synthesizes phosphatidylglycerophosphate (PGP). Sixth, phosphatidylglycerophosphatase and protein-tyrosine phosphatase dephosphorylates PGP to form phosphatidylglycerol (PG). Last, cardiolipin synthase catalyzes the synthesis of cardiolipin by transferring a phosphatidyl group from a second CDP-diacylglycerol to PG. It requires a divalent metal cation cofactor.

References:
PMID 16678169, PMID 21173190, PMID 22409430, PMID 18238778, PMID 16460752, PMID 24549054, PMID 7772607, PMID 14702039, PMID 17974005